One subsystem of reduced_model_S20 (LewisLabUCSD/iCHO3K), a genome-scale metabolic model of an organism or community that the file does not name: 3 reactions.

Boundary reactions, lysosome, both ways: 2',3'-Cyclic AMP.

Boundary reactions, endoplasmic reticulum, both ways: glycophosphatidylinositol (gpi)-anchored protein precursor.

Boundary reactions, Golgi apparatus, both ways: protein-linked serine or threonine residue (o-glycosylation site).

Subsystem: INTRACELLULAR SOURCE/SINK